Arginine and proline metabolism - Rhodococcus erythropolis PR4
KEGG pathway rer00330
Organism: Rhodococcus erythropolis PR4 (Prokaryotes > Bacteria > Actinomycetota > Rhodococcus)
Genes are placed on KEGG's reference pathway by orthology. The organism may not use every step.
Class: Metabolism > Amino acid metabolism

Proline biosynthesis, glutamate => proline (module M00015, complete in this genome):
(1) L-Glutamate => L-Glutamyl 5-phosphate. ATP + L-Glutamate <=> ADP + L-Glutamyl 5-phosphate (R00239, EC 2.7.2.11). Catalysed by glutamate 5-kinase: proB (RER_37910).
(2) L-Glutamyl 5-phosphate => L-Glutamate 5-semialdehyde. L-Glutamate 5-semialdehyde + Orthophosphate + NADP+ <=> L-Glutamyl 5-phosphate + NADPH + H+ (R03313, EC 1.2.1.41). Catalysed by glutamate-5-semialdehyde dehydrogenase: proA (RER_37790).
(3) L-Glutamate 5-semialdehyde <=> (S)-1-Pyrroline-5-carboxylate. L-Glutamate 5-semialdehyde <=> (S)-1-Pyrroline-5-carboxylate + H2O (R03314). Non-enzymatic.
(4) (S)-1-Pyrroline-5-carboxylate <=> L-Proline. L-Proline + NADP+ <=> (S)-1-Pyrroline-5-carboxylate + NADPH + H+ (R01251, EC 1.5.1.2). Catalysed by pyrroline-5-carboxylate reductase: proC (RER_16330).

Proline degradation, proline => glutamate (module M00970, complete in this genome):
(1) L-Proline => (S)-1-Pyrroline-5-carboxylate. L-Proline + Quinone <=> (S)-1-Pyrroline-5-carboxylate + Hydroquinone (R01253, EC 1.5.5.2). Catalysed by proline dehydrogenase: RER_00940, RER_47050.
(2) (S)-1-Pyrroline-5-carboxylate <=> L-Glutamate 5-semialdehyde. L-Glutamate 5-semialdehyde <=> (S)-1-Pyrroline-5-carboxylate + H2O (R03314). Non-enzymatic.
(3) L-Glutamate 5-semialdehyde => L-Glutamate. L-Glutamate 5-semialdehyde + NADP+ + H2O <=> L-Glutamate + NADPH + H+ (R13148, EC 1.2.1.88). Catalysed by 1-pyrroline-5-carboxylate dehydrogenase: RER_47040.

GABA biosynthesis, eukaryotes, putrescine => GABA (module M00135, partly present):
(1) Putrescine => N-Acetylputrescine. Reaction R01156. No gene is listed for this step.
(2) N-Acetylputrescine => N4-Acetylaminobutanal. N-Acetylputrescine + H2O + Oxygen <=> N4-Acetylaminobutanal + Ammonia + Hydrogen peroxide (R04025, EC 1.4.3.4). Catalysed by monoamine oxidase: lao (RER_12600).
(3) N4-Acetylaminobutanal => 4-Acetamidobutanoate. N4-Acetylaminobutanal + NAD+ + H2O <=> 4-Acetamidobutanoate + NADH + H+ (R05050, EC 1.2.1.3). Catalysed by aldehyde dehydrogenase (NAD+): RER_05180, RER_07880, RER_08320, RER_08350, RER_11020, RER_33820, RER_49300, RER_57290, RER_pREL1-02580.
(4) 4-Acetamidobutanoate => 4-Aminobutanoate. Reaction R01987. No gene is listed for this step.

Further reactions:
S-Adenosylmethioninamine + Putrescine => Spermidine. S-Adenosylmethioninamine + Putrescine <=> 5'-Methylthioadenosine + Spermidine (R01920, EC 2.5.1.16). Catalysed by spermidine synthase: speE (RER_52200).
(S)-1-Pyrroline-5-carboxylate <=> L-Proline. L-Proline + NAD+ <=> (S)-1-Pyrroline-5-carboxylate + NADH + H+ (R01248, EC 1.5.1.2). Catalysed by pyrroline-5-carboxylate reductase: proC.
N(omega)-Hydroxyarginine => Nitric oxide. 2 N(omega)-Hydroxyarginine + Reduced flavodoxin + 2 Oxygen <=> 2 L-Citrulline + 2 Nitric oxide + Oxidized flavodoxin + 2 H2O (R11713, EC 1.14.14.47). Catalysed by nitric-oxide synthase, bacterial: nos (RER_13870).
4-Guanidinobutanamide => 4-Guanidinobutanoate. 4-Guanidinobutanamide + H2O <=> 4-Guanidinobutanoate + Ammonia (R03180, EC 3.5.1.4). Catalysed by amidase: RER_01470, amiE (RER_04920), RER_37290, RER_38670, RER_42510, RER_50000, RER_57110, RER_57950, RER_58950, amdA (RER_59230).
L-Arginine => N(omega)-Hydroxyarginine. 2 L-Arginine + 2 Reduced flavodoxin + 2 Oxygen <=> 2 N(omega)-Hydroxyarginine + 2 Oxidized flavodoxin + 2 H2O (R11712, EC 1.14.14.47). Catalysed by nitric-oxide synthase, bacterial: nos.
Agmatine => N-Carbamoylputrescine. Agmatine + H2O <=> N-Carbamoylputrescine + Ammonia (R01416, EC 3.5.3.12). Catalysed by agmatine deiminase: RER_44160.
N-Carbamoylputrescine => Putrescine. N-Carbamoylputrescine + H2O <=> Putrescine + CO2 + Ammonia (R01152, EC 3.5.1.53). Catalysed by N-carbamoylputrescine amidase: RER_44150.
Putrescine => 4-Aminobutyraldehyde. Putrescine + Oxygen + H2O <=> 4-Aminobutyraldehyde + Ammonia + Hydrogen peroxide (R01151, EC 1.4.3.10). Catalysed by putrescine oxidase: puo (RER_44090).
4-Aminobutyraldehyde => 4-Aminobutanoate. 4-Aminobutyraldehyde + NADP+ + H2O <=> 4-Aminobutanoate + NADPH + H+ (R01986, EC 1.2.1.3). Catalysed by aldehyde dehydrogenase (NAD+): RER_05180, RER_07880, RER_08320, RER_08350, RER_11020, RER_33820, RER_49300, RER_57290, RER_pREL1-02580.
4-Aminobutyraldehyde => 4-Aminobutanoate. 4-Aminobutyraldehyde + NAD+ + H2O <=> 4-Aminobutanoate + NADH + H+ (R02549, EC 1.2.1.3). Catalysed by aldehyde dehydrogenase (NAD+): RER_05180, RER_07880, RER_08320, RER_08350, RER_11020, RER_33820, RER_49300, RER_57290, RER_pREL1-02580.
Putrescine => 4-Aminobutyraldehyde. Putrescine + Pyruvate <=> 4-Aminobutyraldehyde + L-Alanine (R08714, EC 2.6.1.113). Catalysed by putrescine---pyruvate transaminase: RER_27820, RER_58800.
Creatinine => N-Methylhydantoin. Creatinine + H2O <=> N-Methylhydantoin + Ammonia (R02922, EC 3.5.4.21). Catalysed by cytosine/creatinine deaminase: RER_53040.
N-Methylhydantoin <=> N-Carbamoylsarcosine. ATP + N-Methylhydantoin + 2 H2O <=> ADP + Orthophosphate + N-Carbamoylsarcosine (R03187, EC 3.5.2.14). Catalysed by N-methylhydantoinase A: RER_58730; N-methylhydantoinase B: hyuB (RER_58720).
L-Glutamate 5-semialdehyde => L-Glutamate. L-Glutamate 5-semialdehyde + NAD+ + H2O <=> L-Glutamate + NADH + H+ (R00245, EC 1.2.1.88). Catalysed by 1-pyrroline-5-carboxylate dehydrogenase: RER_47040.
(S)-1-Pyrroline-5-carboxylate => L-Glutamate. (S)-1-Pyrroline-5-carboxylate + NAD+ + 2 H2O <=> L-Glutamate + NADH + H+ (R00707, EC 1.2.1.88). Catalysed by 1-pyrroline-5-carboxylate dehydrogenase: RER_47040.
L-1-Pyrroline-3-hydroxy-5-carboxylate => Hydroxyproline. Hydroxyproline + NAD+ <=> L-1-Pyrroline-3-hydroxy-5-carboxylate + NADH + H+ (R03291, EC 1.5.1.2). Catalysed by pyrroline-5-carboxylate reductase: proC.
L-1-Pyrroline-3-hydroxy-5-carboxylate => Hydroxyproline. Hydroxyproline + NADP+ <=> L-1-Pyrroline-3-hydroxy-5-carboxylate + NADPH + H+ (R03293, EC 1.5.1.2). Catalysed by pyrroline-5-carboxylate reductase: proC.
L-4-Hydroxyglutamate semialdehyde => L-erythro-4-Hydroxyglutamate. L-erythro-4-Hydroxyglutamate + NADH + H+ <=> L-4-Hydroxyglutamate semialdehyde + NAD+ + H2O (R05051, EC 1.2.1.88). Catalysed by 1-pyrroline-5-carboxylate dehydrogenase: RER_47040.
L-erythro-4-Hydroxyglutamate => (4R)-4-Hydroxy-2-oxoglutarate. L-erythro-4-Hydroxyglutamate + 2-Oxoglutarate <=> (4R)-4-Hydroxy-2-oxoglutarate + L-Glutamate (R05052, EC 2.6.1.1). Catalysed by aspartate aminotransferase: RER_03070.
L-1-Pyrroline-3-hydroxy-5-carboxylate => L-erythro-4-Hydroxyglutamate. L-1-Pyrroline-3-hydroxy-5-carboxylate + NAD+ + 2 H2O <=> L-erythro-4-Hydroxyglutamate + NADH + H+ (R04444, EC 1.2.1.88). Catalysed by 1-pyrroline-5-carboxylate dehydrogenase: RER_47040.
L-1-Pyrroline-3-hydroxy-5-carboxylate => L-erythro-4-Hydroxyglutamate. L-1-Pyrroline-3-hydroxy-5-carboxylate + NADP+ + 2 H2O <=> L-erythro-4-Hydroxyglutamate + NADPH + H+ (R04445, EC 1.2.1.88). Catalysed by 1-pyrroline-5-carboxylate dehydrogenase: RER_47040.
Peptide => L-Proline. Peptide + H2O <=> L-Proline + Peptide (R00135, EC 3.4.11.5). Catalysed by proline iminopeptidase: RER_14060, pip (RER_36530), RER_56640.

Other genes on the map:
speB (RER_05760): putative agmatinase [K25365; EC 3.5.3.7, 3.5.3.10]

Modules complete in this genome:
Proline biosynthesis, glutamate => proline (M00015)
Proline degradation, proline => glutamate (M00970)
